lane121s003976_shovill (franciscozorrilla/soil_auxo): Cell Envelope Biosynthesis
Organism: an organism or community that the file does not name
41 reactions and 30 genes.
The model file names no subsystems; reactions are grouped by the subsystem or pathway that their identifiers have in BiGG, VMH, KEGG or MetaCyc, so a group may be only a fragment of its pathway.

reaction | equation | compartment | EC | gene rule | PMID
3-hydroxyacyl-[acyl-carrier-protein] dehydratase (n-C8:0) | (R)-3-Hydroxyoctanoyl-[acyl-carrier protein] → H2O + Trans-Oct-2-enoyl-[acyl-carrier protein] | cytosol | 2.3.1.-, 2.3.1.85, 2.3.1.86, 4.2.1.58, 4.2.1.59, 4.2.1.61 | - | -
Enoyl-[acyl-carrier-protein] reductase (NADH) (n-C8:0) | H+ + NADH + Trans-Oct-2-enoyl-[acyl-carrier protein] → NAD+ + Octanoyl-ACP (n-C8:0ACP) | cytosol | 2.3.1.- | contig00064_9 | -
Fatty-acyl-ACP hydrolase | H2O + Octanoyl-ACP (n-C8:0ACP) → Acyl carrier protein + H+ + Octanoate (n-C8:0) | cytosol | 3.1.2.21 | - | -
Acyl-[acyl-carrier-protein] synthetase  (n-C14:1) | Acyl carrier protein + ATP + Tetradecenoate (n-C14:1) → AMP + Diphosphate + Cis-tetradec-7-enoyl-[acyl-carrier protein] (n-C14:1) | cytosol | 6.2.1.20 | contig00001_187 | -
Acyl-[acyl-carrier-protein] synthetase  (n-C16:1) | Acyl carrier protein + ATP + Hexadecenoate (n-C16:1) → AMP + Cis-hexadec-9-enoyl-[acyl-carrier protein] (n-C16:1) + Diphosphate | cytosol | - | contig00001_187 | -
Acyl-[acyl-carrier-protein] synthetase  (n-C12:0) | Acyl carrier protein + ATP + Dodecanoate (n-C12:0) → AMP + Dodecanoyl-ACP (n-C12:0ACP) + Diphosphate | cytosol | 6.2.1. | contig00001_187 | -
Acyl-[acyl-carrier-protein] synthetase  (n-C8:0) | Acyl carrier protein + ATP + Octanoate (n-C8:0) → AMP + Octanoyl-ACP (n-C8:0ACP) + Diphosphate | cytosol | 6.2.1. | contig00001_187 | -
D-alanine-D-alanine ligase (reversible) | 2 D-Alanine + ATP ⇌ ADP + D-Alanyl-D-alanine + H+ + Phosphate | cytosol | 6.3.2.4 | contig00037_9 or contig00055_26 | -
UDP-N-acetylmuramoyl-L-alanyl-D-glutamyl-meso-2,6-diaminopimeloyl-D-alanyl-D-alanine synthetase | D-Alanyl-D-alanine + ATP + UDP-N-acetylmuramoyl-L-alanyl-D-gamma-glutamyl-meso-2,6-diaminopimelate → ADP + H+ + Phosphate + UDP-N-acetylmuramoyl-L-alanyl-D-glutamyl-meso-2,6-diaminopimeloyl-D-alanyl-D-alanine | cytosol | 6.3.2.10 | contig00008_42 | -
Phospho-N-acetylmuramoyl-pentapeptide-transferase (meso-2,6-diaminopimelate) | Undecaprenyl phosphate + UDP-N-acetylmuramoyl-L-alanyl-D-glutamyl-meso-2,6-diaminopimeloyl-D-alanyl-D-alanine → Undecaprenyl-diphospho-N-acetylmuramoyl-L-alanyl-D-glutamyl-meso-2,6-diaminopimeloyl-D-alanyl-D-alanine + UMP | cytosol | 2.7.8.13 | contig00008_41 | -
UDP-N-acetylglucosamine-N-acetylmuramyl-(pentapeptide)pyrophosphoryl-undecaprenol N-acetylglucosamine transferase | UDP-N-acetyl-D-glucosamine + Undecaprenyl-diphospho-N-acetylmuramoyl-L-alanyl-D-glutamyl-meso-2,6-diaminopimeloyl-D-alanyl-D-alanine → H+ + Undecaprenyl-diphospho-N-acetylmuramoyl-(N-acetylglucosamine)-L-ala-D-glu-meso-2,6-diaminopimeloyl-D-ala-D-ala + UDP | cytosol | 2.4.1.227 | contig00004_7 or contig00008_38 | -
Fatty-acid-CoA ligase (dodecanoate transport via vectoral Co-A coupling) | ATP [cytosol] + CoA [cytosol] + Dodecanoate (n-C12:0) [periplasm] + H+ [periplasm] → AMP [cytosol] + Dodecanoyl-CoA (n-C12:0CoA) [cytosol] + H+ [cytosol] + Diphosphate [cytosol] | several | - | contig00004_144 | -
Fatty-acid-CoA thioesterase (dodecanoate) | Dodecanoyl-CoA (n-C12:0CoA) + H2O → CoA + Dodecanoate (n-C12:0) + H+ | cytosol | 3.1.2.2 | - | -
Fatty-acid-CoA ligase (tetradecanoate transport via vectoral Co-A coupling) | ATP [cytosol] + CoA [cytosol] + H+ [periplasm] + Tetradecanoate (n-C14:0) [periplasm] → AMP [cytosol] + H+ [cytosol] + Diphosphate [cytosol] + Tetradecanoyl-CoA (n-C14:0CoA) [cytosol] | several | - | contig00004_144 | -
Fatty-acid-CoA thioesterase (tetradecanoate) | H2O + Tetradecanoyl-CoA (n-C14:0CoA) → CoA + H+ + Tetradecanoate (n-C14:0) | cytosol | 3.1.2.2 | contig00004_104 | -
Fatty-acid-CoA ligase (tetradecenoate transport via vectoral Co-A coupling) | ATP [cytosol] + CoA [cytosol] + H+ [periplasm] + Tetradecenoate (n-C14:1) [periplasm] → AMP [cytosol] + H+ [cytosol] + Diphosphate [cytosol] + Tetradecenoyl-CoA (n-C14:1CoA) [cytosol] | several | - | contig00004_144 | -
Fatty-acid-CoA thioesterase (tetradecenoate) | H2O + Tetradecenoyl-CoA (n-C14:1CoA) → CoA + H+ + Tetradecenoate (n-C14:1) | cytosol | - | - | -
Fatty-acid-CoA ligase (hexadecanoate transport via vectoral Co-A coupling) | ATP [cytosol] + CoA [cytosol] + H+ [periplasm] + Hexadecanoate (n-C16:0) [periplasm] → AMP [cytosol] + H+ [cytosol] + Palmitoyl-CoA (n-C16:0CoA) [cytosol] + Diphosphate [cytosol] | several | - | contig00004_144 | -
Fatty-acid-CoA thioesterase (hexadecanoate) | H2O + Palmitoyl-CoA (n-C16:0CoA) → CoA + H+ + Hexadecanoate (n-C16:0) | cytosol | 3.1.2.2, 3.1.2.22 | contig00004_104 | -
Fatty-acid-CoA ligase (hexadecenoate transport via vectoral Co-A coupling) | ATP [cytosol] + CoA [cytosol] + H+ [periplasm] + Hexadecenoate (n-C16:1) [periplasm] → AMP [cytosol] + H+ [cytosol] + Hexadecenoyl-CoA (n-C16:1CoA) [cytosol] + Diphosphate [cytosol] | several | - | contig00004_144 | -
Fatty-acid-CoA thioesterase (hexadecenoate) | H2O + Hexadecenoyl-CoA (n-C16:1CoA) → CoA + H+ + Hexadecenoate (n-C16:1) | cytosol | - | contig00004_104 | -
Fatty-acid-CoA ligase (octadecanoate transport via vectoral Co-A coupling) | ATP [cytosol] + CoA [cytosol] + H+ [periplasm] + Octadecanoate (n-C18:0) [periplasm] → AMP [cytosol] + H+ [cytosol] + Diphosphate [cytosol] + Stearoyl-CoA (n-C18:0CoA) [cytosol] | several | - | contig00004_144 | -
Fatty-acid-CoA thioesterase (octadecanoate) | H2O + Stearoyl-CoA (n-C18:0CoA) → CoA + H+ + Octadecanoate (n-C18:0) | cytosol | 3.1.2.2 | - | -
Fatty-acid-CoA ligase (octadecenoate transport via vectoral Co-A coupling) | ATP [cytosol] + CoA [cytosol] + H+ [periplasm] + Octadecenoate (n-C18:1) [periplasm] → AMP [cytosol] + H+ [cytosol] + Octadecenoyl-CoA (n-C18:1CoA) [cytosol] + Diphosphate [cytosol] | several | - | contig00004_144 | -
Fatty-acid-CoA thioesterase (octadecenoate) | H2O + Octadecenoyl-CoA (n-C18:1CoA) → CoA + H+ + Octadecenoate (n-C18:1) | cytosol | - | - | -
Fatty-acid-CoA ligase (hexanoate transport via vectoral Co-A coupling) | ATP [cytosol] + CoA [cytosol] + H+ [periplasm] + Hexanoate (n-C6:0) [periplasm] → AMP [cytosol] + H+ [cytosol] + Hexanoyl-CoA (n-C6:0CoA) [cytosol] + Diphosphate [cytosol] | several | - | contig00004_144 | -
Glucosamine-1-phosphate N-acetyltransferase | Acetyl-CoA + D-Glucosamine 1-phosphate → N-Acetyl-D-glucosamine 1-phosphate + CoA + H+ | cytosol | 2.3.1.157, 2.3.1.4 | contig00013_49 | -
UDP-N-acetylglucosamine diphosphorylase | N-Acetyl-D-glucosamine 1-phosphate + H+ + UTP → Diphosphate + UDP-N-acetyl-D-glucosamine | cytosol | 2.7.7.23 | contig00013_49 | -
UDP-N-acetylglucosamine 1-carboxyvinyltransferase | Phosphoenolpyruvate + UDP-N-acetyl-D-glucosamine → Phosphate + UDP-N-acetyl-3-O-(1-carboxyvinyl)-D-glucosamine | cytosol | 2.5.1.7 | contig00003_56 or contig00008_36 or contig00023_9 | -
UDP-N-acetylenolpyruvoylglucosamine reductase | H+ + NADPH + UDP-N-acetyl-3-O-(1-carboxyvinyl)-D-glucosamine → NADP+ + UDP-N-acetylmuramate | cytosol | 1.3.1.98 | contig00008_37 | -
UDP-N-acetylmuramoyl-L-alanine synthetase | L-Alanine + ATP + UDP-N-acetylmuramate → ADP + H+ + Phosphate + UDP-N-acetylmuramoyl-L-alanine | cytosol | 6.3.2.8 | contig00021_51 | -
UDP-N-acetylmuramoyl-L-alanyl-D-glutamate synthetase | ATP + D-Glutamate + UDP-N-acetylmuramoyl-L-alanine → ADP + H+ + Phosphate + UDP-N-acetylmuramoyl-L-alanyl-D-glutamate | cytosol | 6.3.2.9 | contig00008_40 | -
UDP-N-acetylmuramoyl-L-alanyl-D-glutamyl-meso-2,6-diaminopimelate synthetase | Meso-2,6-Diaminoheptanedioate + ATP + UDP-N-acetylmuramoyl-L-alanyl-D-glutamate → ADP + H+ + Phosphate + UDP-N-acetylmuramoyl-L-alanyl-D-gamma-glutamyl-meso-2,6-diaminopimelate | cytosol | 6.3.2.13 | contig00008_43 | -
UTP-glucose-1-phosphate uridylyltransferase (irreversible) | D-Glucose 1-phosphate + H+ + UTP → Diphosphate + UDPglucose | cytosol | 2.7.7.64, 2.7.7.9 | contig00006_109 or contig00014_21 | -
Glutamine-fructose-6-phosphate transaminase | D-Fructose 6-phosphate + L-Glutamine → D-Glucosamine 6-phosphate + L-Glutamate | cytosol | 2.6.1.16 | contig00067_4 | -
Phosphoglucosamine mutase | D-Glucosamine 1-phosphate ⇌ D-Glucosamine 6-phosphate | cytosol | 5.4.2.10 | contig00067_5 | -
Glutamate racemase | D-Glutamate ⇌ L-Glutamate | cytosol | 5.1.1.3 | contig00001_372 or contig00058_12 | -
Myo-inositol 1-phosphatase | H2O + 1D-myo-Inositol 1-phosphate → Myo-Inositol + Phosphate | cytosol | 3.1.3.25 | contig00055_23 | -
Undecaprenyl-diphosphatase | H2O + Undecaprenyl diphosphate → H+ + Phosphate + Undecaprenyl phosphate | cytosol | - | contig00033_15 or contig00036_29 | -
GDP-mannose phyrophosphatase | GDP-D-mannose + H2O → GMP + 2 H+ + D-Mannose 1-phosphate | cytosol | 3.6.1.-, 3.6.1.21 | contig00004_114 | -
Mannose-1-phosphate guanylyltransferase (GDP) | GDP + H+ + D-Mannose 1-phosphate → GDP-D-mannose + Phosphate | cytosol | 2.7.7.22 | contig00006_97 or contig00025_75 | -

Genes: contig00001_187, contig00037_9, contig00055_26, contig00064_9, contig00004_104, contig00004_144, contig00013_49, contig00006_109, contig00014_21, contig00004_114, contig00067_4, contig00001_372, contig00058_12, contig00006_97, contig00025_75, contig00055_23, contig00008_41, contig00067_5, contig00008_43, contig00003_56, contig00008_36, contig00023_9, contig00004_7, contig00008_38, contig00008_40, contig00021_51, contig00008_37, contig00033_15, contig00036_29, contig00008_42